A KEGG organism pathway
Organism: Desulfovibrio sp. 86 (Prokaryotes > Bacteria > Thermodesulfobacteriota > Desulfovibrio)
Genes are placed on KEGG's reference pathway by orthology. The organism may not use every step.
Only part of this genome's gene assignments is listed here.

Reactions
* (S)-Methylmalonate semialdehyde => Methylmalonate. (S)-Methylmalonate semialdehyde + NAD+ + H2O <=> Methylmalonate + NADH + H+ (R03869, EC 1.2.1.3). Catalysed by aldehyde dehydrogenase (NAD+): aldA (DESU86_1067).

This pathway is Valine, leucine and isoleucine degradation - Desulfovibrio sp. 86.
KEGG pathway delf00280
Class: Metabolism > Amino acid metabolism
